One subsystem of SRR9205627.asm1 (Gibbons-Lab/2021_microbiome_course_data), a genome-scale metabolic model of an organism or community that the file does not name: 89 reactions and 5 genes.
The model file names no subsystems; reactions are grouped by the subsystem or pathway that their identifiers have in BiGG, VMH, KEGG or MetaCyc, so a group may be only a fragment of its pathway.

1. 23cAMP transport via diffusion (extracellular to periplasm)
   2',3'-Cyclic AMP [extracellular space] <-> 2',3'-Cyclic AMP [periplasm]

2. 23cCMP transport via diffusion (extracellular to periplasm)
   2',3'-Cyclic CMP [extracellular space] <-> 2',3'-Cyclic CMP [periplasm]

3. 23cGMP transport via diffusion (extracellular to periplasm)
   2',3'-Cyclic GMP [extracellular space] <-> 2',3'-Cyclic GMP [periplasm]

4. 23cUMP transport via diffusion (extracellular to periplasm)
   2',3'-Cyclic UMP [extracellular space] <-> 2',3'-Cyclic UMP [periplasm]

5. LalaDgluMdap (tripeptide) transport via diffusion (extracellular to periplasm)
   L-alanine-D-glutamate-meso-2,6-diaminoheptanedioate [extracellular space] <-> L-alanine-D-glutamate-meso-2,6-diaminoheptanedioate [periplasm]

6. LalaDgluMdapDala (pentapeptide) transport via diffusion (extracellular to periplasm)
   L-alanine-D-glutamate-meso-2,6-diaminoheptanedioate-D-alanine [extracellular space] <-> L-alanine-D-glutamate-meso-2,6-diaminoheptanedioate-D-alanine [periplasm]

7. Adenine transport via diffusion (extracellular to periplasm)
   Adenine [extracellular space] <-> Adenine [periplasm]

8. L-alanine transport via diffusion (extracellular to periplasm)
   L-Alanine [extracellular space] <-> L-Alanine [periplasm]

9. Allose transport via diffusion (extracellular to periplasm)
   D-Allose [extracellular space] <-> D-Allose [periplasm]

10. GlcNAc-anhMurNAc transport via diffusion (extracellular to periplasm)
   N-Acetyl-D-glucosamine(anhydrous)N-Acetylmuramic acid [extracellular space] <-> N-Acetyl-D-glucosamine(anhydrous)N-Acetylmuramic acid [periplasm]

11. L-arginine transport via diffusion (extracellular to periplasm)
   L-Arginine [extracellular space] <-> L-Arginine [periplasm]

12. L-asparagine transport via diffusion (extracellular to periplasm)
   L-Asparagine [extracellular space] <-> L-Asparagine [periplasm]

13. Arsenite transport via diffusion (extracellular to periplasm)
   Arsenite [extracellular space] <-> Arsenite [periplasm]

14. Cadmium (Cd+2) transport via diffusion (extracellular to periplasm)
   Cadmium [extracellular space] <-> Cadmium [periplasm]

15. Choline transport via diffusion (extracellular to periplasm)
   Choline [extracellular space] <-> Choline [periplasm]

16. Cellobiose transport transport via diffusion extracellular to periplasm
   Cellobiose [extracellular space] <-> Cellobiose [periplasm]

17. Chloramphenicol transport via diffusion (extracellular to periplasm)
   Chloramphenicol [extracellular space] <-> Chloramphenicol [periplasm]

18. CO2 transport via diffusion (extracellular to periplasm)
   CO2 [extracellular space] <-> CO2 [periplasm]
   Genes: none (spontaneous)

19. L-carnitine transport via diffusion (extracellular to periplasm)
   L-Carnitine [extracellular space] <-> L-Carnitine [periplasm]

20. DAMP transport via diffusion (extracellular to periplasm)
   DAMP [extracellular space] <-> DAMP [periplasm]

21. D-arabinose transport via diffusion (extracellular to periplasm)
   D Arabinose [extracellular space] <-> D Arabinose [periplasm]

22. Decanoate transport via diffusion (extracellular to periplasm)
   Decanoate (n-C10:0) [extracellular space] <-> Decanoate (n-C10:0) [periplasm]

23. DCMP transport via diffusion (extracellular to periplasm)
   DCMP [extracellular space] <-> DCMP [periplasm]

24. DGMP transport via diffusion (extracellular to periplasm)
   DGMP [extracellular space] <-> DGMP [periplasm]

25. DIMP transport via diffusion (extracellular to periplasm)
   DIMP C10H12N4O7P [extracellular space] <-> DIMP C10H12N4O7P [periplasm]

26. Doxorubicin transport via diffusion (extracellular to periplasm)
   Doxorubicin [extracellular space] <-> Doxorubicin [periplasm]

27. Deoxyribose transport via diffusion extracellular to periplasm
   Deoxyribose [extracellular space] <-> Deoxyribose [periplasm]

28. DTMP transport via diffusion (extracellular to periplasm)
   DTMP [extracellular space] <-> DTMP [periplasm]

29. DUMP transport via diffusion (extracellular to periplasm)
   DUMP [extracellular space] <-> DUMP [periplasm]

30. D-lactate transport via diffusion (extracellular to periplasm)
   D-Lactate [extracellular space] <-> D-Lactate [periplasm]

31. Iron (II) transport via diffusion (extracellular to periplasm)
   Fe2+ [extracellular space] <-> Fe2+ [periplasm]
   Genes: k141_117_130

32. D-fructose transport via diffusion (extracellular to periplasm)
   D-Fructose [extracellular space] <-> D-Fructose [periplasm]

33. L-fucose transport via diffusion (extracellular to periplasm)
   L-Fucose [extracellular space] <-> L-Fucose [periplasm]

34. Fusidic acid transport via diffusion (extracellular to periplasm)
   Fusidic acid [extracellular space] <-> Fusidic acid [periplasm]

35. Glycerophoglycerol transport via diffusion (extracellular to periplasm)
   Glycerophosphoglycerol [extracellular space] <-> Glycerophosphoglycerol [periplasm]

36. Beta D-galactose transport via diffusion (extracellular to periplasm)
   Beta D-Galactose [extracellular space] <-> Beta D-Galactose [periplasm]

37. D-galactarte transport via diffusion (extracellular to periplasm)
   D-Galactarate [extracellular space] <-> D-Galactarate [periplasm]

38. D-glucuronat transport via diffusion (extracellular to periplasm)
   D-Glucuronate [extracellular space] <-> D-Glucuronate [periplasm]

39. L-glutamine transport via diffusion (extracellular to periplasm)
   L-Glutamine [extracellular space] <-> L-Glutamine [periplasm]

40. L-glutamate transport via diffusion (extracellular to periplasm)
   L-Glutamate [extracellular space] <-> L-Glutamate [periplasm]

41. Glycine betaine transport via diffusion (extracellular to periplasm)
   Glycine betaine [extracellular space] <-> Glycine betaine [periplasm]

42. Glycolate transport via diffusion (extracellular to periplasm)
   Glycolate [extracellular space] <-> Glycolate [periplasm]

43. Hydrogen peroxide transport via diffusion (external)
   Hydrogen peroxide [extracellular space] <-> Hydrogen peroxide [periplasm]
   Genes: none (spontaneous)

44. H2O transport via diffusion (extracellular to periplasm)
   H2O [extracellular space] <-> H2O [periplasm]
   Genes: none (spontaneous)

45. H2s transport via diffusion (extracellular to periplasm)
   Hydrogen sulfide [extracellular space] <-> Hydrogen sulfide [periplasm]

46. Hydrogen transport via diffusion (extracellular to periplasm)
   Hydrogen [extracellular space] <-> Hydrogen [periplasm]
   Genes: k141_100_17 and k141_100_19

47. L-histidine transport via diffusion (extracellular to periplasm)
   L-Histidine [extracellular space] <-> L-Histidine [periplasm]

48. Hexanoate transport via diffusion (extracellular to periplasm)
   Hexanoate (n-C6:0) [extracellular space] <-> Hexanoate (n-C6:0) [periplasm]

49. L-isoleucine transport via diffusion (extracellular to periplasm)
   L-Isoleucine [extracellular space] <-> L-Isoleucine [periplasm]

50. IMP transport via diffusion (extracellular to periplasm)
   IMP [extracellular space] <-> IMP [periplasm]

51. Indole transport via diffusion (extracellular to periplasm)
   Indole [extracellular space] <-> Indole [periplasm]

52. L-alanyl-D-glutamate transport via diffusion (extracellular to periplasm)
   L-alanine-D-glutamate [extracellular space] <-> L-alanine-D-glutamate [periplasm]

53. L-alanyl-L-glutamate transport via diffusion (extracellular to periplasm)
   L-alanine-L-glutamate [extracellular space] <-> L-alanine-L-glutamate [periplasm]

54. L-leucine transport via diffusion (extracellular to periplasm)
   L-Leucine [extracellular space] <-> L-Leucine [periplasm]

55. L-Lyxose transport via diffusion (extracellular to periplasm)
   L-Lyxose [extracellular space] <-> L-Lyxose [periplasm]

56. L-lactate transport via diffusion (extracellular to periplasm)
   L-Lactate [extracellular space] <-> L-Lactate [periplasm]

57. D-mannose transport via diffusion (extracellular to periplasm)
   D-Mannose [extracellular space] <-> D-Mannose [periplasm]

58. Methanol transport via diffusion (extracellular to periplasm)
   Methanol [extracellular space] <-> Methanol [periplasm]
   Genes: none (spontaneous)

59. L-methionine transport via diffusion (extracellular to periplasm)
   L-Methionine [extracellular space] <-> L-Methionine [periplasm]

60. Magnesium (Mg+2) transport via diffusion (extracellular to periplasm)
   Magnesium [extracellular space] <-> Magnesium [periplasm]
   Genes: k141_23_19

61. Ammonia transport via diffusion (extracellular to periplasm)
   Ammonium [extracellular space] <-> Ammonium [periplasm]
   Genes: none (spontaneous)

62. Nitrite transport via diffusion (extracellular to periplasm)
   Nitrite [extracellular space] <-> Nitrite [periplasm]

63. Nitrate transport via diffusion (extracellular to periplasm)
   Nitrate [extracellular space] <-> Nitrate [periplasm]

64. Oxygen transport via diffusion (extracellular to periplasm)
   O2 [extracellular space] <-> O2 [periplasm]
   Genes: none (spontaneous)

65. Octanoate transport via diffusion (extracellular to periplasm)
   Octanoate (n-C8:0) [extracellular space] <-> Octanoate (n-C8:0) [periplasm]

66. Ornithine transport via diffusion (extracellular to periplasm)
   Ornithine [extracellular space] <-> Ornithine [periplasm]

67. Phenethylacetaldehyde transport via diffusion (extracellular to periplasm)
   Phenylacetaldehyde [extracellular space] <-> Phenylacetaldehyde [periplasm]

68. Phenethylamine transport via diffusion (extracellular to periplasm)
   Phenethylamine [extracellular space] <-> Phenethylamine [periplasm]

69. L-Prolinylglycine transport via diffusion (extracellular to periplasm)
   L-Prolinylglycine [extracellular space] <-> L-Prolinylglycine [periplasm]

70. L-proline transport via diffusion (extracellular to periplasm)
   L-Proline [extracellular space] <-> L-Proline [periplasm]

71. Ribose transport via diffusion (extracellular to periplasm)
   D-Ribose [extracellular space] <-> D-Ribose [periplasm]

72. L-rhamnose transport via diffusion (extracellular to periplasm)
   L-Rhamnose [extracellular space] <-> L-Rhamnose [periplasm]

73. Selenate transport via diffusion (extracellular to periplasm)
   Selenate [extracellular space] <-> Selenate [periplasm]

74. L-serine transport via diffusion (extracellular to periplasm)
   L-Serine [extracellular space] <-> L-Serine [periplasm]

75. Selenite transport via diffusion (extracellular to periplasm)
   Selenite [extracellular space] <-> Selenite [periplasm]

76. Sulfite transport via diffusion (extracellular to periplasm)
   Sulfite [extracellular space] <-> Sulfite [periplasm]

77. Sulfate transport via diffusion (extracellular to periplasm)
   Sulfate [extracellular space] <-> Sulfate [periplasm]
   Genes: k141_24_23

78. Sucrose transport transport via diffusion (extracellular to periplasm)
   Sucrose [extracellular space] <-> Sucrose [periplasm]

79. Tetrathionate transport via diffusion extracellular to periplasm
   Tetrathionate [extracellular space] <-> Tetrathionate [periplasm]

80. L-threonine transport via diffusion (extracellular to periplasm)
   L-Threonine [extracellular space] <-> L-Threonine [periplasm]

81. Trehalose transport via diffusion (extracellular to periplasm)
   Trehalose [extracellular space] <-> Trehalose [periplasm]

82. Tetracycline transport via diffusion (extracellular to periplasm)
   Tetracycline [extracellular space] <-> Tetracycline [periplasm]

83. UDP-N-acetyl-D-glucosamine transport via diffusion (extracellular to periplasm)
   UDP-N-acetyl-D-glucosamine [extracellular space] <-> UDP-N-acetyl-D-glucosamine [periplasm]

84. Uric acid transport
   Urate [extracellular space] <-> Urate [periplasm]

85. Uracil transport via diffusion (extracellular to periplasm)
   Uracil [extracellular space] <-> Uracil [periplasm]

86. L-valine transport via diffusion (extracellular to periplasm)
   L-Valine [extracellular space] <-> L-Valine [periplasm]

87. Xanthine transport via diffusion (extracellular to periplasm)
   Xanthine [extracellular space] <-> Xanthine [periplasm]

88. XMP transport via diffusion (extracellular to periplasm)
   Xanthosine 5'-phosphate [extracellular space] <-> Xanthosine 5'-phosphate [periplasm]

89. D-xylose transport via diffusion (extracellular to periplasm)
   D-Xylose [extracellular space] <-> D-Xylose [periplasm]

Subsystem: Transport, Outer Membrane Porin